Lactobacillus plantarum strain TISTR875 (Tjmoutinho/Lactobacillus): Pyrimidine metabolism
Organism: Lactiplantibacillus plantarum
42 reactions and 39 genes.
The model file names no subsystems; reactions are grouped by the subsystem or pathway that their identifiers have in BiGG, VMH, KEGG or MetaCyc, so a group may be only a fragment of its pathway.

1. ATP:CMP phosphotransferase (rxn00364_c), EC 2.7.4.14, 2.7.4.25
   ATP + CMP + H+ <-> ADP + CDP  (cytosol)
   Genes: 1590_._348_._peg_._1640

2. 2'-Deoxycytidine diphosphate:oxidized-thioredoxin 2'-oxidoreductase (rxn06076_c), EC 1.17.4.1
   CDP + trdrd -> H2O + dCDP + trdox  (cytosol)
   Genes: 1590_._348_._peg_._1863 and 1590_._348_._peg_._64 and 1590_._348_._peg_._65

3. ATP:dCDP phosphotransferase (rxn01673_c), EC 2.7.4.6
   ATP + dCDP <-> ADP + dCTP  (cytosol)
   Genes: 1590_._348_._peg_._2195

4. ATP:dCMP phosphotransferase (rxn01219_c), EC 2.7.4.14, 2.7.4.25
   ATP + H+ + dCMP <-> ADP + dCDP  (cytosol)
   Genes: 1590_._348_._peg_._1640

5. NADPH:oxidized-thioredoxin oxidoreductase (rxn05289_c), EC 1.6.4.5, 1.8.1.9
   NADPH + H+ + trdox <-> NADP + trdrd  (cytosol)
   Genes: 1590_._348_._peg_._131 or 1590_._348_._peg_._2775

6. 2'-Deoxyuridine 5'-triphosphate:oxydized-thioredoxin 2'-oxidoreductase (rxn05235_c), EC 1.17.4.2
   CTP + trdrd -> H2O + dCTP + trdox  (cytosol)
   Genes: 1590_._348_._peg_._3026

7. 2'-Deoxyuridine 5'-triphosphate:oxydized-thioredoxin 2'-oxidoreductase (rxn05236_c), EC 1.17.4.2
   UTP + trdrd -> H2O + dUTP + trdox  (cytosol)
   Genes: 1590_._348_._peg_._3026

8. ATP:dUDP phosphotransferase (rxn01678_c), EC 2.7.4.6
   ATP + dUDP <-> ADP + dUTP  (cytosol)
   Genes: 1590_._348_._peg_._2195

9. dUTP nucleotidohydrolase (rxn01519_c), EC 3.6.1.19, 3.6.1.23
   H2O + dUTP -> PPi + 2 H+ + dUMP  (cytosol)
   Genes: 1590_._348_._peg_._42 or 1590_._348_._peg_._1194

10. ATP:deoxyuridine 5'-phosphotransferase (rxn01518_c), EC 2.7.1.21
   ATP + Deoxyuridine <-> ADP + H+ + dUMP  (cytosol)
   Genes: 1590_._348_._peg_._2111

11. ATP:dUMP phosphotransferase (rxn01517_c), EC 2.7.4.4, 2.7.4.9
   ATP + H+ + dUMP <-> ADP + dUDP  (cytosol)
   Genes: 1590_._348_._peg_._661

12. 5,10-Methylenetetrahydrofolate:dUMP C-methyltransferase (rxn01520_c), EC 2.1.1.45
   5-10-Methylenetetrahydrofolate + dUMP -> dTMP + Dihydrofolate  (cytosol)
   Genes: 1590_._348_._peg_._1629

13. ATP:thymidine 5'-phosphotransferase (rxn01143_c), EC 2.7.1.21
   ATP + Thymidine <-> ADP + H+ + dTMP  (cytosol)
   Genes: 1590_._348_._peg_._2111

14. ATP:dTMP phosphotransferase (rxn01513_c), EC 2.7.4.12, 2.7.4.13, 2.7.4.9
   ATP + H+ + dTMP <-> ADP + dTDP  (cytosol)
   Genes: 1590_._348_._peg_._74

15. ATP:dTDP phosphotransferase (rxn01512_c), EC 2.7.4.6
   ATP + dTDP <-> ADP + TTP  (cytosol)
   Genes: 1590_._348_._peg_._2195

16. 2'-Deoxyuridine 5'-diphosphate:oxidized-thioredoxin 2'-oxidoreductase (rxn06075_c), EC 1.17.4.1
   UDP + trdrd -> H2O + dUDP + trdox  (cytosol)
   Genes: 1590_._348_._peg_._1863 and 1590_._348_._peg_._64 and 1590_._348_._peg_._65

17. ATP:CDP phosphotransferase (rxn00409_c), EC 2.7.4.6
   ATP + CDP <-> ADP + CTP  (cytosol)
   Genes: 1590_._348_._peg_._2195

18. UTP:ammonia ligase(ADP-forming) (rxn00410_c), EC 6.3.4.2
   ATP + NH3 + UTP <-> ADP + Phosphate + CTP + 2 H+  (cytosol)
   Genes: 1590_._348_._peg_._2396 or 1590_._348_._peg_._144

19. dCMP aminohydrolase (rxn01217_c), EC 3.5.4.12
   H2O + H+ + dCMP -> NH3 + dUMP  (cytosol)
   Genes: 1590_._348_._peg_._2675

20. Orotidine-5'-phosphate:diphosphate phospho-alpha-D-ribosyl-transferase (rxn01362_c), EC 2.4.2.10
   PRPP + Orotate -> PPi + H+ + Orotidylic acid  (cytosol)
   Genes: 1590_._348_._peg_._1882 or 1590_._348_._peg_._1903

21. orotidine-5'-phosphate carboxy-lyase (UMP-forming) (rxn00710_c), EC 4.1.1.23
   H+ + Orotidylic acid -> CO2 + UMP  (cytosol)
   Genes: 1590_._348_._peg_._1883

22. GTP:uridine 5'-phosphotransferase (rxn00713_c), EC 2.7.1.48
   GTP + Uridine <-> GDP + H+ + UMP  (cytosol)
   Genes: 1590_._348_._peg_._614

23. ATP:UMP phosphotransferase (rxn00119_c), EC 2.7.4.14, 2.7.4.22, 2.7.4.4
   ATP + H+ + UMP <-> ADP + UDP  (cytosol)
   Genes: 1590_._348_._peg_._382 or 1590_._348_._peg_._661

24. ATP:uridine 5'-phosphotransferase (rxn00709_c), EC 2.7.1.48
   ATP + Uridine <-> ADP + H+ + UMP  (cytosol)
   Genes: 1590_._348_._peg_._614

25. ITP:uridine 5'-phosphotransferase (rxn00715_c), EC 2.7.1.48
   ITP + Uridine <-> H+ + IDP + UMP  (cytosol)
   Genes: 1590_._348_._peg_._614

26. ITP:cytidine 5'-phosphotransferase (rxn00707_c), EC 2.7.1.48
   ITP + Cytidine <-> CMP + H+ + IDP  (cytosol)
   Genes: 1590_._348_._peg_._1640

27. (S)-Dihydroorotate amidohydrolase (rxn01465_c), EC 3.5.2.3
   H2O + S-Dihydroorotate <-> H+ + N-Carbamoyl-L-aspartate  (cytosol)
   Genes: 1590_._348_._peg_._1887

28. GTP:cytidine 5'-phosphotransferase (rxn00369_c), EC 2.7.1.-, 2.7.1.48
   GTP + Cytidine <-> GDP + CMP + H+  (cytosol)
   Genes: 1590_._348_._peg_._614

29. 2',3'-Cyclic CMP 3'-nucleotidohydrolase (rxn02762_c), EC 3.1.4.16
   H2O + 2',3'-Cyclic CMP -> H+ + 3'-CMP  (cytosol)
   Genes: 1590_._348_._peg_._1188

30. 5,6-Dihydrouracil:NAD+ oxidoreductase (rxn00719_c), EC 1.3.1.1
   NAD + Hydrouracil <-> NADH + H+ + Uracil  (cytosol)
   Genes: 1590_._348_._peg_._1765

31. uracil hydro-lyase (adding D-ribose 5-phosphate;pseudouridine-5'-phosphate-forming) (rxn00776_c), EC 3.2.-.-, 4.2.1.70
   Uracil + ribose-5-phosphate -> H2O + Pseudouridine 5'-phosphate  (cytosol)
   Genes: 1590_._348_._peg_._1645 and 1590_._348_._peg_._2892 and 1590_._348_._peg_._878

32. UMP:diphosphate phospho-alpha-D-ribosyltransferase (rxn00711_c), EC 2.4.2.9
   Uracil + PRPP -> PPi + H+ + UMP  (cytosol)
   Genes: (1590_._348_._peg_._1889 or 1590_._348_._peg_._879) and 1590_._348_._peg_._2106

33. 2',3'-Cyclic UMP 3'-nucleotidohydrolase (rxn02522_c), EC 3.1.4.16
   H2O + 2',3'-Cyclic UMP -> H+ + 3'-UMP  (cytosol)
   Genes: 1590_._348_._peg_._1188

34. hydrogen-carbonate:L-glutamine amido-ligase (ADP-forming, carbamate-phosphorylating) (rxn00414_c), EC 6.3.5.5
   H2O + 2 ATP + L-Glutamine + H2CO3 -> 2 ADP + Phosphate + L-Glutamate + 2 H+ + Carbamoylphosphate  (cytosol)
   Genes: (1590_._348_._peg_._1885 or 1590_._348_._peg_._2422 or 1590_._348_._peg_._881) and (1590_._348_._peg_._1886 or 1590_._348_._peg_._2423 or 1590_._348_._peg_._880)

35. Carbamoyl-phosphate:L-aspartate carbamoyltransferase (rxn01018_c), EC 2.1.3.2
   L-Aspartate + Carbamoylphosphate -> Phosphate + H+ + N-Carbamoyl-L-aspartate  (cytosol)
   Genes: 1590_._348_._peg_._1888

36. ATP:cytidine 5'-phosphotransferase (rxn00365_c), EC 2.7.1.-, 2.7.1.213, 2.7.1.48
   ATP + Cytidine <-> ADP + CMP + H+  (cytosol)
   Genes: 1590_._348_._peg_._614

37. Deoxycytidine aminohydrolase (rxn01800_c), EC 3.5.4.14, 3.5.4.5
   H2O + H+ + Deoxycytidine -> NH3 + Deoxyuridine  (cytosol)
   Genes: 1590_._348_._peg_._649

38. Cytidine aminohydrolase (rxn01368_c), EC 3.5.4.5
   H2O + H+ + Cytidine -> NH3 + Uridine  (cytosol)
   Genes: 1590_._348_._peg_._649

39. 5,6-Dihydrothymine:NAD+ oxidoreductase (rxn01027_c), EC 1.3.1.1
   NAD + Dihydrothymine <-> NADH + H+ + Thymine  (cytosol)
   Genes: 1590_._348_._peg_._1765

40. ATP:UDP phosphotransferase (rxn00117_c), EC 2.7.4.6
   ATP + UDP <-> ADP + UTP  (cytosol)
   Genes: 1590_._348_._peg_._2195

41. UTP:L-glutamine amido-ligase (ADP-forming) (rxn00412_c), EC 6.3.4.2
   H2O + ATP + L-Glutamine + UTP -> ADP + Phosphate + L-Glutamate + CTP + 2 H+  (cytosol)
   Genes: 1590_._348_._peg_._2396 or 1590_._348_._peg_._144

42. UTP:cytidine 5'-phosphotransferase (rxn00368_c), EC 2.7.1.48
   UTP + Cytidine <-> UDP + CMP + H+  (cytosol)
   Genes: 1590_._348_._peg_._614

Genes: 1590_._348_._peg_._1640, 1590_._348_._peg_._2195, 1590_._348_._peg_._3026, 1590_._348_._peg_._1883, 1590_._348_._peg_._2675, 1590_._348_._peg_._1882, 1590_._348_._peg_._1903, 1590_._348_._peg_._1887, 1590_._348_._peg_._614, 1590_._348_._peg_._1188, 1590_._348_._peg_._2111, 1590_._348_._peg_._1765, 1590_._348_._peg_._1645, 1590_._348_._peg_._2892, 1590_._348_._peg_._878, 1590_._348_._peg_._1889, 1590_._348_._peg_._879, 1590_._348_._peg_._2106, 1590_._348_._peg_._2396, 1590_._348_._peg_._144, 1590_._348_._peg_._1888, 1590_._348_._peg_._1885, 1590_._348_._peg_._2422, 1590_._348_._peg_._881, 1590_._348_._peg_._1886, 1590_._348_._peg_._2423, 1590_._348_._peg_._880, 1590_._348_._peg_._661, 1590_._348_._peg_._649, 1590_._348_._peg_._1863, 1590_._348_._peg_._64, 1590_._348_._peg_._65, 1590_._348_._peg_._382, 1590_._348_._peg_._42, 1590_._348_._peg_._1194, 1590_._348_._peg_._74, 1590_._348_._peg_._131, 1590_._348_._peg_._2775, 1590_._348_._peg_._1629